# Metabolic pathways - Paraneptunicella aestuarii (part 4 of 7)
KEGG pathway paew01100
Organism: Paraneptunicella aestuarii (Prokaryotes > Bacteria > other Gammaproteobacteria > Paraneptunicella)
The steps and any description are KEGG's general ones. This genome's genes are matched to them by orthology.

[Methionine biosynthesis, aspartate => homoserine => methionine (module M00017, partly present)]
Step 3: L-Aspartate 4-semialdehyde <=> L-Homoserine. Reaction R01773 (thrA), as in step 3 of module M00018. Alternatively: Reaction R01775 (thrA), as in step 3 of module M00018.
Step 4: L-Homoserine <=> O-Succinyl-L-homoserine. Succinyl-CoA + L-Homoserine <=> CoA + O-Succinyl-L-homoserine (R01777, EC 2.3.1.46). Catalysed by homoserine O-acetyltransferase/O-succinyltransferase: KIH87_16960; homoserine O-succinyltransferase/O-acetyltransferase: metA (KIH87_14790).
Step 5: O-Succinyl-L-homoserine <=> L-Cystathionine. Reaction R03260. No gene is listed for this step.
Step 6: From the product of step 3: L-Homoserine <=> O-Phospho-L-homoserine. Reaction R01771 (thrB), as in step 4 of module M00018.
Step 7: O-Phospho-L-homoserine <=> L-Cystathionine. Reaction R13363. No gene is listed for this step.
Step 8: L-Cystathionine <=> L-Homocysteine. L-Cystathionine + H2O <=> L-Homocysteine + Ammonia + Pyruvate (R01286, EC 4.4.1.13). Catalysed by cysteine-S-conjugate beta-lyase: KIH87_18840.
Step 9: L-Homocysteine <=> L-Methionine. 5-Methyltetrahydrofolate + L-Homocysteine <=> Tetrahydrofolate + L-Methionine (R00946, EC 2.1.1.13). Catalysed by 5-methyltetrahydrofolate--homocysteine methyltransferase: metH (KIH87_14780). Alternatively: 5-Methyltetrahydropteroyltri-L-glutamate + L-Homocysteine <=> Tetrahydropteroyltri-L-glutamate + L-Methionine (R04405, EC 2.1.1.14). Catalysed by 5-methyltetrahydropteroyltriglutamate--homocysteine methyltransferase: metE (KIH87_03770).

[Photorespiration (module M00532, partly present)]
Step 1: D-Ribulose 1,5-bisphosphate <=> 2-Phosphoglycolate + 3-Phospho-D-glycerate. Reaction R03140. No gene is listed for this step.
Step 2: 2-Phosphoglycolate <=> Glycolate. 2-Phosphoglycolate + H2O <=> Glycolate + Orthophosphate (R01334, EC 3.1.3.18). Catalysed by phosphoglycolate phosphatase: KIH87_07790, KIH87_15830.
Step 3: Glycolate + Oxygen <=> Glyoxylate + Hydrogen peroxide. Reaction R00475. No gene is listed for this step.
Step 4: Hydrogen peroxide => Oxygen. 2 Hydrogen peroxide <=> Oxygen + 2 H2O (R00009, EC 1.11.1.6). Catalysed by catalase: KIH87_11375.
Step 5: From the product of step 3: Glyoxylate + L-Glutamate <=> 2-Oxoglutarate + Glycine. Glycine + 2-Oxoglutarate <=> Glyoxylate + L-Glutamate (R00372, EC 2.6.1.44). Catalysed by alanine-glyoxylate transaminase / serine-glyoxylate transaminase / serine-pyruvate transaminase: KIH87_06340.
Alternative to step 5: Glyoxylate <=> Glycine. L-Alanine + Glyoxylate <=> Pyruvate + Glycine (R00369, EC 2.6.1.44). Catalysed by alanine-glyoxylate transaminase / serine-glyoxylate transaminase / serine-pyruvate transaminase: KIH87_06340.
Step 6: Glycine <=> L-Serine. 5,10-Methylenetetrahydrofolate + Glycine + H2O <=> Tetrahydrofolate + L-Serine (R00945, EC 2.1.2.1). Catalysed by glycine hydroxymethyltransferase: KIH87_12605.
Step 7: L-Serine + Glyoxylate <=> Hydroxypyruvate + Glycine (R00588, EC 2.6.1.45). Catalysed by alanine-glyoxylate transaminase / serine-glyoxylate transaminase / serine-pyruvate transaminase: KIH87_06340.
Step 8: Hydroxypyruvate <=> D-Glycerate. D-Glycerate + NAD+ <=> Hydroxypyruvate + NADH + H+ (R01388, EC 1.1.1.81). Catalysed by glyoxylate/hydroxypyruvate reductase: KIH87_04250. Alternatively: D-Glycerate + NADP+ <=> Hydroxypyruvate + NADPH + H+ (R01392, EC 1.1.1.79, 1.1.1.81). Catalysed by glyoxylate/hydroxypyruvate reductase: KIH87_04250.
Step 9: D-Glycerate <=> 3-Phospho-D-glycerate. ATP + D-Glycerate <=> ADP + 3-Phospho-D-glycerate (R01514, EC 2.7.1.31). Catalysed by D-glycerate 3-kinase: KIH87_02785.
Step 10: From the product of step 7: Glycine <=> Ammonia. Reaction R01221 (gcvP, lpdA, gcvT, gcvH), as in step 4 of module M00621.

[Phenylacetate degradation, phenylaxetate => acetyl-CoA/succinyl-CoA (module M00878, partly present)]
Step 1: Phenylacetic acid <=> Phenylacetyl-CoA. ATP + Phenylacetic acid + CoA <=> AMP + Diphosphate + Phenylacetyl-CoA (R02539, EC 6.2.1.30). Catalysed by phenylacetate-CoA ligase: paaF (KIH87_11980), KIH87_13455.
Step 2: Phenylacetyl-CoA <=> 2-(1,2-Epoxy-1,2-dihydrophenyl)acetyl-CoA. Phenylacetyl-CoA + Oxygen + NADPH + H+ <=> 2-(1,2-Epoxy-1,2-dihydrophenyl)acetyl-CoA + H2O + NADP+ (R09838, EC 1.14.13.149). Catalysed by ring-1,2-phenylacetyl-CoA epoxidase subunit PaaA: paaA (KIH87_12010); ring-1,2-phenylacetyl-CoA epoxidase subunit PaaB: paaB (KIH87_12015); ring-1,2-phenylacetyl-CoA epoxidase subunit PaaC: paaC (KIH87_12020); ring-1,2-phenylacetyl-CoA epoxidase subunit PaaD: paaJ (KIH87_12025); ring-1,2-phenylacetyl-CoA epoxidase subunit PaaE: paaK (KIH87_12030).
Step 3: 2-(1,2-Epoxy-1,2-dihydrophenyl)acetyl-CoA <=> 2-Oxepin-2(3H)-ylideneacetyl-CoA (R09837, EC 5.3.3.18). Catalysed by 2-(1,2-epoxy-1,2-dihydrophenyl)acetyl-CoA isomerase: KIH87_11995.
Step 4: 2-Oxepin-2(3H)-ylideneacetyl-CoA <=> 3-Oxo-5,6-dehydrosuberyl-CoA semialdehyde. 2-Oxepin-2(3H)-ylideneacetyl-CoA + H2O <=> 3-Oxo-5,6-dehydrosuberyl-CoA semialdehyde (R09836, EC 3.3.2.12). Catalysed by oxepin-CoA hydrolase / 3-oxo-5,6-dehydrosuberyl-CoA semialdehyde dehydrogenase: paaZ (KIH87_11985).
Step 5: 3-Oxo-5,6-dehydrosuberyl-CoA semialdehyde <=> 3-Oxo-5,6-dehydrosuberyl-CoA. 3-Oxo-5,6-dehydrosuberyl-CoA semialdehyde + NADP+ + H2O <=> 3-Oxo-5,6-dehydrosuberyl-CoA + NADPH + H+ (R09820, EC 1.2.1.91). Catalysed by oxepin-CoA hydrolase / 3-oxo-5,6-dehydrosuberyl-CoA semialdehyde dehydrogenase: paaZ.
Step 6: 3-Oxo-5,6-dehydrosuberyl-CoA <=> 5-Carboxy-2-pentenoyl-CoA. 3-Oxo-5,6-dehydrosuberyl-CoA + CoA <=> 5-Carboxy-2-pentenoyl-CoA + Acetyl-CoA (R09839, EC 2.3.1.223). Catalysed by 2-(1,2-epoxy-1,2-dihydrophenyl)acetyl-CoA isomerase: KIH87_11995.
Step 7: 5-Carboxy-2-pentenoyl-CoA <=> (3S)-3-Hydroxyadipyl-CoA. 5-Carboxy-2-pentenoyl-CoA + H2O <=> (3S)-3-Hydroxyadipyl-CoA (R06942, EC 4.2.1.17). Catalysed by 3-hydroxyacyl-CoA dehydrogenase / enoyl-CoA hydratase / 3-hydroxybutyryl-CoA epimerase: fadJ, KIH87_13440; 3-hydroxyacyl-CoA dehydrogenase / enoyl-CoA hydratase / 3-hydroxybutyryl-CoA epimerase / enoyl-CoA isomerase: fadB.
Step 8: (3S)-3-Hydroxyadipyl-CoA <=> 3-Oxoadipyl-CoA. (3S)-3-Hydroxyadipyl-CoA + NAD+ <=> 3-Oxoadipyl-CoA + NADH + H+ (R06941, EC 1.1.1.35). Catalysed by 3-hydroxyacyl-CoA dehydrogenase / enoyl-CoA hydratase / 3-hydroxybutyryl-CoA epimerase: fadJ, KIH87_13440; 3-hydroxyacyl-CoA dehydrogenase / enoyl-CoA hydratase / 3-hydroxybutyryl-CoA epimerase / enoyl-CoA isomerase: fadB.
Step 9: 3-Oxoadipyl-CoA <=> Succinyl-CoA. Succinyl-CoA + Acetyl-CoA <=> CoA + 3-Oxoadipyl-CoA (R00829, EC 2.3.1.16). Catalysed by acetyl-CoA acyltransferase: fadA, fadI.

[C5 isoprenoid biosynthesis, non-mevalonate pathway (module M00096, partly present)]
Step 1: D-Glyceraldehyde 3-phosphate + Pyruvate <=> 1-Deoxy-D-xylulose 5-phosphate. Pyruvate + D-Glyceraldehyde 3-phosphate <=> 1-Deoxy-D-xylulose 5-phosphate + CO2 (R05636, EC 2.2.1.7). Catalysed by 1-deoxy-D-xylulose-5-phosphate synthase: dxs (KIH87_12515).
Step 2: 1-Deoxy-D-xylulose 5-phosphate <=> 2-C-Methyl-D-erythritol 4-phosphate. 2-C-Methyl-D-erythritol 4-phosphate + NADP+ <=> 1-Deoxy-D-xylulose 5-phosphate + NADPH + H+ (R05688, EC 1.1.1.267). Catalysed by 1-deoxy-D-xylulose-5-phosphate reductoisomerase: ispC (KIH87_04960).
Step 3: 2-C-Methyl-D-erythritol 4-phosphate <=> 4-(Cytidine 5'-diphospho)-2-C-methyl-D-erythritol. 2-C-Methyl-D-erythritol 4-phosphate + CTP <=> 4-(Cytidine 5'-diphospho)-2-C-methyl-D-erythritol + Diphosphate (R05633, EC 2.7.7.60). Catalysed by 2-C-methyl-D-erythritol 4-phosphate cytidylyltransferase: ispD (KIH87_15705).
Step 4: 4-(Cytidine 5'-diphospho)-2-C-methyl-D-erythritol <=> 2-Phospho-4-(cytidine 5'-diphospho)-2-C-methyl-D-erythritol. 4-(Cytidine 5'-diphospho)-2-C-methyl-D-erythritol + ATP <=> 2-Phospho-4-(cytidine 5'-diphospho)-2-C-methyl-D-erythritol + ADP (R05634, EC 2.7.1.148). Catalysed by 4-diphosphocytidyl-2-C-methyl-D-erythritol kinase: ispE (KIH87_07535).
Step 5: 2-Phospho-4-(cytidine 5'-diphospho)-2-C-methyl-D-erythritol <=> 2-C-Methyl-D-erythritol 2,4-cyclodiphosphate. 2-Phospho-4-(cytidine 5'-diphospho)-2-C-methyl-D-erythritol <=> 2-C-Methyl-D-erythritol 2,4-cyclodiphosphate + CMP (R05637, EC 4.6.1.12). Catalysed by 2-C-methyl-D-erythritol 2,4-cyclodiphosphate synthase: ispF (KIH87_15710).
Step 6: 2-C-Methyl-D-erythritol 2,4-cyclodiphosphate <=> 1-Hydroxy-2-methyl-2-butenyl 4-diphosphate. 2-C-Methyl-D-erythritol 2,4-cyclodiphosphate + 2 Reduced ferredoxin <=> 1-Hydroxy-2-methyl-2-butenyl 4-diphosphate + H2O + 2 Oxidized ferredoxin (R08689, EC 1.17.7.1). Catalysed by (E)-4-hydroxy-3-methylbut-2-enyl-diphosphate synthase: ispG (KIH87_03500). Alternatively: 1-Hydroxy-2-methyl-2-butenyl 4-diphosphate + H2O + Oxidized flavodoxin <=> 2-C-Methyl-D-erythritol 2,4-cyclodiphosphate + Reduced flavodoxin (R10859, EC 1.17.7.3). Catalysed by (E)-4-hydroxy-3-methylbut-2-enyl-diphosphate synthase: ispG.
Step 7: 1-Hydroxy-2-methyl-2-butenyl 4-diphosphate <=> Isopentenyl diphosphate. 1-Hydroxy-2-methyl-2-butenyl 4-diphosphate + 2 Reduced ferredoxin + 2 H+ <=> Isopentenyl diphosphate + 2 Oxidized ferredoxin + H2O (R05884, EC 1.17.7.4). Catalysed by 4-hydroxy-3-methylbut-2-en-1-yl diphosphate reductase: ispH (KIH87_06490).
Step 8: Isopentenyl diphosphate <=> Dimethylallyl diphosphate. Reaction R01123. No gene is listed for this step.

[Pimeloyl-ACP biosynthesis, BioC-BioH pathway, malonyl-ACP => pimeloyl-ACP (module M00572, partly present)]
Step 1: Malonyl-[acyl-carrier protein] <=> Malonyl-[acp] methyl ester. S-Adenosyl-L-methionine + Malonyl-[acyl-carrier protein] <=> S-Adenosyl-L-homocysteine + Malonyl-[acp] methyl ester (R09543, EC 2.1.1.197). Catalysed by malonyl-CoA O-methyltransferase: KIH87_09025.
Step 2: Malonyl-[acp] methyl ester <=> 3-Ketoglutaryl-[acp] methyl ester. Malonyl-[acp] methyl ester + Malonyl-[acyl-carrier protein] <=> 3-Ketoglutaryl-[acp] methyl ester + CO2 + Acyl-carrier protein (R10115, EC 2.3.1.179, 2.3.1.41). Catalysed by 3-oxoacyl-[acyl-carrier-protein] synthase I: fabB; 3-oxoacyl-[acyl-carrier-protein] synthase II: fabF.
Step 3: 3-Ketoglutaryl-[acp] methyl ester <=> 3-Hydroxyglutaryl-[acp] methyl ester. 3-Ketoglutaryl-[acp] methyl ester + NADPH + H+ <=> 3-Hydroxyglutaryl-[acp] methyl ester + NADP+ (R10116, EC 1.1.1.100). Catalysed by 3-oxoacyl-[acyl-carrier protein] reductase: KIH87_03860, KIH87_04085, KIH87_07995, fabG, KIH87_12165.
Step 4: 3-Hydroxyglutaryl-[acp] methyl ester <=> Enoylglutaryl-[acp] methyl ester. 3-Hydroxyglutaryl-[acp] methyl ester <=> Enoylglutaryl-[acp] methyl ester + H2O (R10117, EC 4.2.1.59). Catalysed by 3-hydroxyacyl-[acyl-carrier-protein] dehydratase: fabZ.
Step 5: Enoylglutaryl-[acp] methyl ester <=> Glutaryl-[acp] methyl ester. Reaction R10118. No gene is listed for this step.
Step 6: Glutaryl-[acp] methyl ester <=> 3-Ketopimeloyl-[acp] methyl ester. Glutaryl-[acp] methyl ester + Malonyl-[acyl-carrier protein] <=> 3-Ketopimeloyl-[acp] methyl ester + CO2 + Acyl-carrier protein (R10119, EC 2.3.1.179, 2.3.1.41). Catalysed by 3-oxoacyl-[acyl-carrier-protein] synthase I: fabB; 3-oxoacyl-[acyl-carrier-protein] synthase II: fabF.
Step 7: 3-Ketopimeloyl-[acp] methyl ester <=> 3-Hydroxypimeloyl-[acp] methyl ester. 3-Ketopimeloyl-[acp] methyl ester + NADPH + H+ <=> 3-Hydroxypimeloyl-[acp] methyl ester + NADP+ (R10120, EC 1.1.1.100). Catalysed by 3-oxoacyl-[acyl-carrier protein] reductase: KIH87_03860, KIH87_04085, KIH87_07995, fabG, KIH87_12165.
Step 8: 3-Hydroxypimeloyl-[acp] methyl ester <=> Enoylpimeloyl-[acp] methyl ester. 3-Hydroxypimeloyl-[acp] methyl ester <=> Enoylpimeloyl-[acp] methyl ester + H2O (R10121, EC 4.2.1.59). Catalysed by 3-hydroxyacyl-[acyl-carrier-protein] dehydratase: fabZ.
Step 9: Enoylpimeloyl-[acp] methyl ester <=> Pimeloyl-[acyl-carrier protein] methyl ester. Reaction R10122. No gene is listed for this step.
Step 10: Pimeloyl-[acyl-carrier protein] methyl ester <=> Pimeloyl-[acyl-carrier protein]. Pimeloyl-[acyl-carrier protein] methyl ester + H2O <=> Pimeloyl-[acyl-carrier protein] + Methanol (R09725, EC 3.1.1.85). Catalysed by pimeloyl-[acyl-carrier protein] methyl ester esterase: bioH (KIH87_00470).

[PreQ1 biosynthesis, GTP => 7-Aminomethyl-7-deazaguanine (module M00988, partly present)]
Step 1: GTP <=> Formamidopyrimidine nucleoside triphosphate. Reaction R00428 (folE), as in step 1 of module M00126.
Step 2: Formamidopyrimidine nucleoside triphosphate <=> 2,5-Diaminopyrimidine nucleoside triphosphate. Reaction R05046 (folE), as in step 2 of module M00126.
Step 3: 2,5-Diaminopyrimidine nucleoside triphosphate <=> 2,5-Diamino-6-(5'-triphosphoryl-3',4'-trihydroxy-2'-oxopentyl)-amino-4-oxopyrimidine. Reaction R05048 (folE), as in step 3 of module M00126.
Step 4: 2,5-Diamino-6-(5'-triphosphoryl-3',4'-trihydroxy-2'-oxopentyl)-amino-4-oxopyrimidine <=> 7,8-Dihydroneopterin 3'-triphosphate. Reaction R04639 (folE), as in step 4 of module M00126.
Step 5: 7,8-Dihydroneopterin 3'-triphosphate <=> 6-Carboxy-5,6,7,8-tetrahydropterin. Reaction R09959. No gene is listed for this step.
Step 6: 6-Carboxy-5,6,7,8-tetrahydropterin <=> 7-Carboxy-7-carbaguanine. 6-Carboxy-5,6,7,8-tetrahydropterin <=> 7-Carboxy-7-carbaguanine + Ammonia (R10002, EC 4.3.99.3). Catalysed by 7-carboxy-7-deazaguanine synthase: queE (KIH87_14320).
Step 7: 7-Carboxy-7-carbaguanine <=> 7-Cyano-7-carbaguanine. 2 ATP + Ammonia + 7-Carboxy-7-carbaguanine <=> 2 AMP + 2 Diphosphate + 7-Cyano-7-carbaguanine (R09978, EC 6.3.4.20). Catalysed by 7-cyano-7-deazaguanine synthase: queC (KIH87_14325).
Step 8: 7-Cyano-7-carbaguanine <=> 7-Aminomethyl-7-carbaguanine. 7-Aminomethyl-7-carbaguanine + 2 NADP+ <=> 7-Cyano-7-carbaguanine + 2 NADPH + 2 H+ (R07605, EC 1.7.1.13). Catalysed by 7-cyano-7-deazaguanine reductase: queF (KIH87_04870).

[De novo pyrimidine biosynthesis, glutamine (+ PRPP) => UMP (module M00051, partly present)]
Step 1: L-Glutamine <=> Carbamoyl phosphate. 2 ATP + L-Glutamine + HCO3- + H2O <=> 2 ADP + Orthophosphate + L-Glutamate + Carbamoyl phosphate (R00575, EC 6.3.5.5). Catalysed by carbamoyl-phosphate synthase large subunit: carB (KIH87_05915); carbamoyl-phosphate synthase small subunit: carA (KIH87_05910).
Step 2: Carbamoyl phosphate <=> N-Carbamoyl-L-aspartate. Carbamoyl phosphate + L-Aspartate <=> Orthophosphate + N-Carbamoyl-L-aspartate (R01397, EC 2.1.3.2). Catalysed by aspartate carbamoyltransferase catalytic subunit: KIH87_16515.
Step 3: N-Carbamoyl-L-aspartate <=> (S)-Dihydroorotate. (S)-Dihydroorotate + H2O <=> N-Carbamoyl-L-aspartate (R01993, EC 3.5.2.3). Catalysed by dihydroorotase: pyrC (KIH87_16645).
Step 4: (S)-Dihydroorotate <=> Orotate. (S)-Dihydroorotate + Quinone <=> Orotate + Hydroquinone (R01868, EC 1.3.5.2). Catalysed by dihydroorotate dehydrogenase: pyrD (KIH87_10340).
Step 5: Orotate + 5-Phospho-alpha-D-ribose 1-diphosphate <=> Orotidine 5'-phosphate. Orotidine 5'-phosphate + Diphosphate <=> Orotate + 5-Phospho-alpha-D-ribose 1-diphosphate (R01870, EC 2.4.2.10). Catalysed by orotate phosphoribosyltransferase: pyrE (KIH87_02435).
Step 6: Orotidine 5'-phosphate <=> UMP. Orotidine 5'-phosphate <=> UMP + CO2 (R00965, EC 4.1.1.23). Catalysed by orotidine-5'-phosphate decarboxylase: pyrF (KIH87_08730).

[Tryptophan biosynthesis, chorismate => tryptophan (module M00023, partly present)]
Step 1: Chorismate <=> Anthranilate. Chorismate + Ammonia <=> Anthranilate + Pyruvate + H2O (R00985, EC 4.1.3.27). Catalysed by anthranilate synthase component I: KIH87_11485; anthranilate synthase component II: KIH87_11490. Alternatively: Chorismate + L-Glutamine <=> Anthranilate + Pyruvate + L-Glutamate (R00986, EC 4.1.3.27). Catalysed by anthranilate synthase component I: KIH87_11485; anthranilate synthase component II: KIH87_11490.
Step 2: Anthranilate <=> N-(5-Phospho-D-ribosyl)anthranilate. Reaction R01073. No gene is listed for this step.
Step 3: N-(5-Phospho-D-ribosyl)anthranilate <=> 1-(2-Carboxyphenylamino)-1-deoxy-D-ribulose 5-phosphate (R03509, EC 5.3.1.24). Catalysed by phosphoribosylanthranilate isomerase: KIH87_06070; indole-3-glycerol phosphate synthase / phosphoribosylanthranilate isomerase: trpCF (KIH87_11495).
Step 4: 1-(2-Carboxyphenylamino)-1-deoxy-D-ribulose 5-phosphate <=> Indoleglycerol phosphate. 1-(2-Carboxyphenylamino)-1-deoxy-D-ribulose 5-phosphate <=> Indoleglycerol phosphate + CO2 + H2O (R03508, EC 4.1.1.48). Catalysed by indole-3-glycerol phosphate synthase / phosphoribosylanthranilate isomerase: trpCF.
Step 5: Indoleglycerol phosphate <=> L-Tryptophan. L-Serine + Indoleglycerol phosphate <=> L-Tryptophan + D-Glyceraldehyde 3-phosphate + H2O (R02722, EC 4.2.1.20). Catalysed by tryptophan synthase alpha chain: trpA (KIH87_11505); tryptophan synthase beta chain: trpB (KIH87_11500).

[Tyrosine degradation, tyrosine => homogentisate (module M00044, partly present)]
Step 1: L-Tyrosine <=> 3-(4-Hydroxyphenyl)pyruvate. L-Tyrosine + 2-Oxoglutarate <=> 3-(4-Hydroxyphenyl)pyruvate + L-Glutamate (R00734, EC 2.6.1.1, 2.6.1.9). Catalysed by aspartate aminotransferase: KIH87_16080; aspartate aminotransferase: KIH87_09260; histidinol-phosphate aminotransferase: hisC.
Step 2: 3-(4-Hydroxyphenyl)pyruvate <=> Homogentisate. 3-(4-Hydroxyphenyl)pyruvate + Oxygen <=> Homogentisate + CO2 (R02521, EC 1.13.11.27). Catalysed by 4-hydroxyphenylpyruvate dioxygenase: hppD (KIH87_13875).
Step 3: Homogentisate <=> 4-Maleylacetoacetate. Homogentisate + Oxygen <=> 4-Maleylacetoacetate (R02519, EC 1.13.11.5). Catalysed by homogentisate 1,2-dioxygenase: hmgA (KIH87_12070).
Step 4: 4-Maleylacetoacetate <=> 4-Fumarylacetoacetate (R03181, EC 5.2.1.2). Catalysed by maleylacetoacetate isomerase: maiA (KIH87_13870).
Step 5: 4-Fumarylacetoacetate <=> Acetoacetate + Fumarate. Acetoacetate + Fumarate <=> 4-Fumarylacetoacetate + H2O (R01364, EC 3.7.1.2). Catalysed by fumarylacetoacetase: fahA (KIH87_12075).

[NAD biosynthesis, tryptophan => quinolinate => NAD (module M00912, partly present)]
Step 1: L-Tryptophan <=> L-Formylkynurenine. L-Tryptophan + Oxygen <=> L-Formylkynurenine (R00678, EC 1.13.11.11). Catalysed by tryptophan 2,3-dioxygenase: KIH87_13845.
Step 2: L-Formylkynurenine <=> L-Kynurenine. Reaction R01959. No gene is listed for this step.
Step 3: L-Kynurenine <=> 3-Hydroxy-L-kynurenine. L-Kynurenine + Oxygen + NADPH + H+ <=> 3-Hydroxy-L-kynurenine + NADP+ + H2O (R01960, EC 1.14.13.9). Catalysed by kynurenine 3-monooxygenase: KIH87_03400.
Step 4: 3-Hydroxy-L-kynurenine <=> 3-Hydroxyanthranilate. Reaction R02668. No gene is listed for this step.
Step 5: 3-Hydroxyanthranilate <=> 2-Amino-3-carboxymuconate semialdehyde. Reaction R02665. No gene is listed for this step.
Step 6: 2-Amino-3-carboxymuconate semialdehyde <=> Quinolinate. Quinolinate + H2O <=> 2-Amino-3-carboxymuconate semialdehyde (R04293). Non-enzymatic.
Step 7: Quinolinate <=> Nicotinate D-ribonucleotide. Reaction R03348 (nadC), as in step 3 of module M00115.
Step 8: Nicotinate D-ribonucleotide <=> Deamino-NAD+. Reaction R03005 (nadD), as in step 4 of module M00115.
Step 9: Deamino-NAD+ <=> NAD+. Reaction R00257 (nadE), as in step 5 of module M00115.

[Ornithine biosynthesis, glutamate => ornithine (module M00028, partly present)]
Step 1: L-Glutamate <=> N-Acetyl-L-glutamate. Acetyl-CoA + L-Glutamate <=> CoA + N-Acetyl-L-glutamate (R00259, EC 2.3.1.1). Catalysed by argininosuccinate lyase / amino-acid N-acetyltransferase: argH.
Step 2: N-Acetyl-L-glutamate <=> N-Acetyl-L-glutamate 5-phosphate. ATP + N-Acetyl-L-glutamate <=> ADP + N-Acetyl-L-glutamate 5-phosphate (R02649, EC 2.7.2.8). Catalysed by acetylglutamate kinase: argB (KIH87_18100), argB (KIH87_18730).
Step 3: N-Acetyl-L-glutamate 5-phosphate <=> N-Acetyl-L-glutamate 5-semialdehyde. N-Acetyl-L-glutamate 5-semialdehyde + Orthophosphate + NADP+ <=> N-Acetyl-L-glutamate 5-phosphate + NADPH + H+ (R03443, EC 1.2.1.38). Catalysed by N-acetyl-gamma-glutamyl-phosphate reductase: argC (KIH87_18735).
Step 4: N-Acetyl-L-glutamate 5-semialdehyde <=> N-Acetylornithine. N-Acetylornithine + 2-Oxoglutarate <=> N-Acetyl-L-glutamate 5-semialdehyde + L-Glutamate (R02283, EC 2.6.1.11). Catalysed by acetylornithine/N-succinyldiaminopimelate aminotransferase: KIH87_18085.
Step 5: N-Acetylornithine <=> L-Ornithine. Reaction R00669 or R02282. No gene is listed for this step.

[ADP-LDmanHep biosynthesis, sedoheptulose-7P => ADP-LDmanHep (module M00064, partly present)]
Step 1: Sedoheptulose 7-phosphate <=> D-glycero-beta-D-manno-Heptose 7-phosphate (R05645, EC 5.3.1.28). Catalysed by D-sedoheptulose 7-phosphate isomerase: KIH87_03905, KIH87_17365.
Step 2: D-glycero-beta-D-manno-Heptose 7-phosphate <=> D-glycero-beta-D-manno-Heptose 1,7-bisphosphate. ATP + D-glycero-beta-D-manno-Heptose 7-phosphate <=> ADP + D-glycero-beta-D-manno-Heptose 1,7-bisphosphate (R05646, EC 2.7.1.167). Catalysed by D-beta-D-heptose 7-phosphate kinase / D-beta-D-heptose 1-phosphate adenosyltransferase: hldE (KIH87_13205).
Step 3: D-glycero-beta-D-manno-Heptose 1,7-bisphosphate <=> D-glycero-beta-D-manno-Heptose 1-phosphate. D-glycero-beta-D-manno-Heptose 1,7-bisphosphate + H2O <=> D-glycero-beta-D-manno-Heptose 1-phosphate + Orthophosphate (R05647, EC 3.1.3.82). Catalysed by D-glycero-D-manno-heptose 1,7-bisphosphate phosphatase: gmhB (KIH87_08000).
Step 4: D-glycero-beta-D-manno-Heptose 1-phosphate <=> ADP-D-glycero-beta-D-manno-heptose. ATP + D-glycero-beta-D-manno-Heptose 1-phosphate <=> Diphosphate + ADP-D-glycero-beta-D-manno-heptose (R05644, EC 2.7.7.70). Catalysed by D-beta-D-heptose 7-phosphate kinase / D-beta-D-heptose 1-phosphate adenosyltransferase: hldE.
Step 5: ADP-D-glycero-beta-D-manno-heptose <=> ADP-L-glycero-beta-D-manno-heptose. Reaction R05176. No gene is listed for this step.

[Pantothenate biosynthesis, valine/L-aspartate => pantothenate (module M00119, partly present)]
Step 1: L-Valine <=> 3-Methyl-2-oxobutanoic acid. Reaction R01214 (KIH87_00805), as in step 5 of module M00019.
Step 2: 3-Methyl-2-oxobutanoic acid <=> 2-Dehydropantoate. 5,10-Methylenetetrahydrofolate + 3-Methyl-2-oxobutanoic acid + H2O <=> Tetrahydrofolate + 2-Dehydropantoate (R01226, EC 2.1.2.11). Catalysed by 3-methyl-2-oxobutanoate hydroxymethyltransferase: panB (KIH87_17905).
Step 3: 2-Dehydropantoate <=> (R)-Pantoate. (R)-Pantoate + NADP+ <=> 2-Dehydropantoate + NADPH + H+ (R02472, EC 1.1.1.169). Catalysed by 2-dehydropantoate 2-reductase: KIH87_04465, KIH87_05220, KIH87_12485.
Step 4: New starting compound: L-Aspartate <=> beta-Alanine. Reaction R00489. No gene is listed for this step.
Step 5: (R)-Pantoate + beta-Alanine <=> Pantothenate. ATP + (R)-Pantoate + beta-Alanine <=> AMP + Diphosphate + Pantothenate (R02473, EC 6.3.2.1). Catalysed by pantoate--beta-alanine ligase: panC (KIH87_17900).

[Purine degradation, xanthine => urea (module M00546, partly present)]
Step 1: Xanthine <=> Urate. Reaction R02103 (xdhA, xdhB), as in step 7 of module M00958.
Step 2: Urate <=> 5-Hydroxyisourate. Reaction R02106 or R09514. No gene is listed for this step.
Step 3: 5-Hydroxyisourate <=> 5-Hydroxy-2-oxo-4-ureido-2,5-dihydro-1H-imidazole-5-carboxylate. 5-Hydroxyisourate + H2O <=> 5-Hydroxy-2-oxo-4-ureido-2,5-dihydro-1H-imidazole-5-carboxylate (R06601, EC 3.5.2.17). Catalysed by 5-hydroxyisourate hydrolase: uraH (KIH87_10265).
Step 4: 5-Hydroxy-2-oxo-4-ureido-2,5-dihydro-1H-imidazole-5-carboxylate <=> (S)-Allantoin. 5-Hydroxy-2-oxo-4-ureido-2,5-dihydro-1H-imidazole-5-carboxylate <=> (S)-Allantoin + CO2 (R06604, EC 4.1.1.97). Catalysed by 2-oxo-4-hydroxy-4-carboxy-5-ureidoimidazoline decarboxylase: uraD (KIH87_10260).
Step 5: (S)-Allantoin <=> Allantoate. (S)-Allantoin + H2O <=> Allantoate (R02425, EC 3.5.2.5). Catalysed by allantoinase: puuE (KIH87_10235).
Step 6: Allantoate <=> Urea. Reaction R02422. No gene is listed for this step.

[Ketone body biosynthesis, acetyl-CoA => acetoacetate/3-hydroxybutyrate/acetone (module M00088, partly present)]
Step 1: Acetyl-CoA <=> Acetoacetyl-CoA. Reaction R00238 (KIH87_07940, KIH87_13445, fadA, fadI), as in step 28 of module M00087.
Step 2: Acetoacetyl-CoA + Acetyl-CoA <=> (S)-3-Hydroxy-3-methylglutaryl-CoA. (S)-3-Hydroxy-3-methylglutaryl-CoA + CoA <=> Acetyl-CoA + H2O + Acetoacetyl-CoA (R01978, EC 2.3.3.10). Catalysed by hydroxymethylglutaryl-CoA synthase: KIH87_12250.
Step 3: (S)-3-Hydroxy-3-methylglutaryl-CoA <=> Acetoacetate + Acetyl-CoA. Reaction R01360 (KIH87_07910), as in step 8 of module M00036.
Step 4: Acetoacetate <=> (R)-3-Hydroxybutanoate. (R)-3-Hydroxybutanoate + NAD+ <=> Acetoacetate + NADH + H+ (R01361, EC 1.1.1.30). Catalysed by 3-hydroxybutyrate dehydrogenase: KIH87_14615.
Step 5: From the product of step 3: Acetoacetate <=> Acetone. Reaction R01366. No gene is listed for this step.

[Arginine succinyltransferase pathway, arginine => glutamate (module M00879, partly present)]
Step 1: L-Arginine <=> N2-Succinyl-L-arginine. Succinyl-CoA + L-Arginine <=> CoA + N2-Succinyl-L-arginine (R00832, EC 2.3.1.109). Catalysed by arginine N-succinyltransferase: astA (KIH87_18090).
Step 2: N2-Succinyl-L-arginine <=> N2-Succinyl-L-ornithine. N2-Succinyl-L-arginine + 2 H2O <=> N2-Succinyl-L-ornithine + CO2 + 2 Ammonia (R04189, EC 3.5.3.23). Catalysed by succinylarginine dihydrolase: astB (KIH87_08300).
Step 3: N2-Succinyl-L-ornithine <=> N-Succinyl-L-glutamate 5-semialdehyde. Reaction R04217. No gene is listed for this step.
Step 4: N-Succinyl-L-glutamate 5-semialdehyde <=> N-Succinyl-L-glutamate. N-Succinyl-L-glutamate 5-semialdehyde + NAD+ + H2O <=> N-Succinyl-L-glutamate + NADH + H+ (R05049, EC 1.2.1.71). Catalysed by succinylglutamic semialdehyde dehydrogenase: astD (KIH87_18095).
Step 5: N-Succinyl-L-glutamate <=> L-Glutamate. N-Succinyl-L-glutamate + H2O <=> L-Glutamate + Succinate (R00411, EC 3.5.1.96). Catalysed by succinylglutamate desuccinylase: astE (KIH87_11020).

[UDP-ManNAc3NAcA biosynthesis, UDP-GlcNAc => UDP-ManNAc3NAcA (module M01035, partly present)]
Step 1: UDP-N-acetyl-alpha-D-glucosamine <=> UDP-N-acetyl-2-amino-2-deoxy-D-glucuronate. UDP-N-acetyl-alpha-D-glucosamine + 2 NAD+ + H2O <=> UDP-N-acetyl-2-amino-2-deoxy-D-glucuronate + 2 NADH + 2 H+ (R00421, EC 1.1.1.136). Catalysed by UDP-N-acetyl-D-glucosamine/UDP-N-acetyl-D-galactosamine dehydrogenase: KIH87_04750.
Step 2: UDP-N-acetyl-2-amino-2-deoxy-D-glucuronate <=> UDP-2-acetamido-2-deoxy-alpha-D-ribo-hex-3-uluronate. UDP-N-acetyl-2-amino-2-deoxy-D-glucuronate + NAD+ <=> UDP-2-acetamido-2-deoxy-alpha-D-ribo-hex-3-uluronate + NADH + H+ (R10140, EC 1.1.1.335). Catalysed by UDP-N-acetyl-2-amino-2-deoxyglucuronate dehydrogenase: KIH87_04760.
Step 3: UDP-2-acetamido-2-deoxy-alpha-D-ribo-hex-3-uluronate <=> UDP-2-acetamido-3-amino-2,3-dideoxy-alpha-D-glucuronate. UDP-2-acetamido-2-deoxy-alpha-D-ribo-hex-3-uluronate + L-Glutamate <=> UDP-2-acetamido-3-amino-2,3-dideoxy-alpha-D-glucuronate + 2-Oxoglutarate (R10141, EC 2.6.1.98). Catalysed by UDP-2-acetamido-2-deoxy-ribo-hexuluronate aminotransferase: KIH87_04635.
Step 4: UDP-2-acetamido-3-amino-2,3-dideoxy-alpha-D-glucuronate <=> UDP-2,3-diacetamido-2,3-dideoxy-alpha-D-glucuronate. Acetyl-CoA + UDP-2-acetamido-3-amino-2,3-dideoxy-alpha-D-glucuronate <=> CoA + UDP-2,3-diacetamido-2,3-dideoxy-alpha-D-glucuronate (R10100, EC 2.3.1.201). Catalysed by UDP-2-acetamido-3-amino-2,3-dideoxy-glucuronate N-acetyltransferase: KIH87_04630.
Step 5: UDP-2,3-diacetamido-2,3-dideoxy-alpha-D-glucuronate <=> UDP-2,3-diacetamido-2,3-dideoxy-alpha-D-mannuronate. Reaction R09600. No gene is listed for this step.

[Phenylalanine biosynthesis, chorismate => phenylpyruvate => phenylalanine (module M00024, partly present)]
Step 1: Chorismate <=> Prephenate (R01715, EC 5.4.99.5). Catalysed by chorismate mutase / prephenate dehydratase: pheA (KIH87_07220); chorismate mutase / prephenate dehydrogenase: tyrA (KIH87_07215).
Step 2: Prephenate <=> Phenylpyruvate. Prephenate <=> Phenylpyruvate + H2O + CO2 (R01373, EC 4.2.1.51). Catalysed by chorismate mutase / prephenate dehydratase: pheA.
Step 3: Phenylpyruvate <=> L-Phenylalanine. L-Phenylalanine + 2-Oxoglutarate <=> Phenylpyruvate + L-Glutamate (R00694, EC 2.6.1.1, 2.6.1.9). Catalysed by aspartate aminotransferase: KIH87_16080; aspartate aminotransferase: KIH87_09260; histidinol-phosphate aminotransferase: hisC.

[GABA (gamma-Aminobutyrate) shunt (module M00027, partly present)]
Step 1: L-Glutamate <=> 4-Aminobutanoate. Reaction R00261. No gene is listed for this step.
Step 2: 4-Aminobutanoate <=> Succinate semialdehyde. 4-Aminobutanoate + 2-Oxoglutarate <=> Succinate semialdehyde + L-Glutamate (R01648, EC 2.6.1.19). Catalysed by 4-aminobutyrate aminotransferase / (S)-3-amino-2-methylpropionate transaminase / 5-aminovalerate transaminase: gabT (KIH87_04435).
Step 3: Succinate semialdehyde <=> Succinate. Succinate semialdehyde + NAD+ + H2O <=> Succinate + NADH + H+ (R00713, EC 1.2.1.16). Catalysed by succinate-semialdehyde dehydrogenase / glutarate-semialdehyde dehydrogenase: KIH87_04430. Alternatively: Succinate semialdehyde + NADP+ + H2O <=> Succinate + NADPH + H+ (R00714, EC 1.2.1.16, 1.2.1.79). Catalysed by succinate-semialdehyde dehydrogenase / glutarate-semialdehyde dehydrogenase: KIH87_04430.

[Methionine degradation (module M00035, partly present)]
Step 1: L-Methionine <=> S-Adenosyl-L-methionine. Orthophosphate + Diphosphate + S-Adenosyl-L-methionine <=> ATP + L-Methionine + H2O (R00177, EC 2.5.1.6). Catalysed by S-adenosylmethionine synthetase: metK (KIH87_05565).
Step 2: S-Adenosyl-L-methionine <=> S-Adenosyl-L-homocysteine. S-Adenosyl-L-methionine + DNA cytosine <=> S-Adenosyl-L-homocysteine + 5-Methylcytosine in DNA (R04858, EC 2.1.1.37). Catalysed by DNA (cytosine-5)-methyltransferase 1: dcm (KIH87_04555), KIH87_16940.
Step 3: S-Adenosyl-L-homocysteine <=> L-Homocysteine. S-Adenosyl-L-homocysteine + H2O <=> Adenosine + L-Homocysteine (R00192, EC 3.13.2.1). Catalysed by adenosylhomocysteinase: KIH87_03150.
Step 4: L-Serine + L-Homocysteine <=> L-Cystathionine. Reaction R01290. No gene is listed for this step.

[CMP-KDO biosynthesis, ribulose-5P => CMP-KDO (module M00063, partly present)]
Step 1: D-Ribulose 5-phosphate <=> D-Arabinose 5-phosphate. D-Arabinose 5-phosphate <=> D-Ribulose 5-phosphate (R01530, EC 5.3.1.13). Catalysed by arabinose-5-phosphate isomerase: KIH87_17605.
Step 2: D-Arabinose 5-phosphate <=> 3-Deoxy-D-manno-octulosonate 8-phosphate. 3-Deoxy-D-manno-octulosonate 8-phosphate + Orthophosphate <=> Phosphoenolpyruvate + D-Arabinose 5-phosphate + H2O (R03254, EC 2.5.1.55). Catalysed by 2-dehydro-3-deoxyphosphooctonate aldolase (KDO 8-P synthase): kdsA (KIH87_07575).
Step 3: 3-Deoxy-D-manno-octulosonate 8-phosphate <=> 3-Deoxy-D-manno-octulosonate. Reaction R03350. No gene is listed for this step.
Step 4: 3-Deoxy-D-manno-octulosonate <=> CMP-3-deoxy-D-manno-octulosonate. CTP + 3-Deoxy-D-manno-octulosonate <=> Diphosphate + CMP-3-deoxy-D-manno-octulosonate (R03351, EC 2.7.7.38). Catalysed by 3-deoxy-manno-octulosonate cytidylyltransferase (CMP-KDO synthetase): KIH87_18305.

[C1-unit interconversion, prokaryotes (module M00140, partly present)]
Step 1: Tetrahydrofolate <=> 5,10-Methylenetetrahydrofolate. Reaction R00945 (KIH87_12605), as in step 6 of module M00532.
Step 2: 5,10-Methylenetetrahydrofolate <=> 5,10-Methenyltetrahydrofolate. 5,10-Methylenetetrahydrofolate + NADP+ <=> 5,10-Methenyltetrahydrofolate + NADPH (R01220, EC 1.5.1.5). Catalysed by methylenetetrahydrofolate dehydrogenase (NADP+) / methenyltetrahydrofolate cyclohydrolase: folD (KIH87_13990).
Step 3: 5,10-Methenyltetrahydrofolate <=> 10-Formyltetrahydrofolate. 5,10-Methenyltetrahydrofolate + H2O <=> 10-Formyltetrahydrofolate + H+ (R01655, EC 3.5.4.9). Catalysed by methylenetetrahydrofolate dehydrogenase (NADP+) / methenyltetrahydrofolate cyclohydrolase: folD.
Step 4: 10-Formyltetrahydrofolate <=> Tetrahydrofolate. Reaction R00943. No gene is listed for this step.

[Isoleucine biosynthesis, pyruvate => 2-oxobutanoate (module M00535, partly present)]
Step 1: Pyruvate <=> (R)-2-Methylmalate. Reaction R07399. No gene is listed for this step.
Step 2: (R)-2-Methylmalate <=> 2-Methylmaleate. (R)-2-Methylmalate <=> 2-Methylmaleate + H2O (R03896, EC 4.2.1.35). Catalysed by 3-isopropylmalate/(R)-2-methylmalate dehydratase large subunit: leuC; 3-isopropylmalate/(R)-2-methylmalate dehydratase small subunit: leuD.
Step 3: 2-Methylmaleate <=> D-erythro-3-Methylmalate. 2-Methylmaleate + H2O <=> D-erythro-3-Methylmalate (R03898, EC 4.2.1.35). Catalysed by 3-isopropylmalate/(R)-2-methylmalate dehydratase large subunit: leuC; 3-isopropylmalate/(R)-2-methylmalate dehydratase small subunit: leuD.
Step 4: D-erythro-3-Methylmalate <=> 2-Oxobutanoate. 2-Oxobutanoate + CO2 + NADH + H+ <=> D-erythro-3-Methylmalate + NAD+ (R00994, EC 1.1.1.85). Catalysed by 3-isopropylmalate dehydrogenase: leuB.

[C10-C20 isoprenoid biosynthesis, bacteria (module M00364, partly present)]
Step 1: Dimethylallyl diphosphate + Isopentenyl diphosphate <=> Geranyl diphosphate. Dimethylallyl diphosphate + Isopentenyl diphosphate <=> Diphosphate + Geranyl diphosphate (R01658, EC 2.5.1.1). Catalysed by farnesyl diphosphate synthase: ispA (KIH87_12510).
Step 2: Geranyl diphosphate + Isopentenyl diphosphate <=> trans,trans-Farnesyl diphosphate. Geranyl diphosphate + Isopentenyl diphosphate <=> Diphosphate + trans,trans-Farnesyl diphosphate (R02003, EC 2.5.1.10). Catalysed by farnesyl diphosphate synthase: ispA.
Step 3: trans,trans-Farnesyl diphosphate + Isopentenyl diphosphate <=> Geranylgeranyl diphosphate. Reaction R02061. No gene is listed for this step.

[Polyamine biosynthesis, arginine => agmatine => putrescine => spermidine (module M00133, partly present)]
Step 1: L-Arginine <=> Agmatine. L-Arginine <=> Agmatine + CO2 (R00566, EC 4.1.1.19). Catalysed by arginine decarboxylase: speA (KIH87_00775).
Step 2: Agmatine <=> Putrescine. Reaction R01157. No gene is listed for this step.
Step 3: New starting compound: S-Adenosyl-L-methionine <=> S-Adenosylmethioninamine. Reaction R00178. No gene is listed for this step.
